# Metabolic pathways - Pseudomonas triclosanedens (part 8 of 10)
KEGG pathway ptrl01100
Organism: Pseudomonas triclosanedens (Prokaryotes > Bacteria > other Gammaproteobacteria > Pseudomonas)
Genes are placed on KEGG's reference pathway by orthology. The organism may not use every step.
Only part of this genome's gene assignments is listed here.

[Further reactions]
Mandelonitrile <=> Prunasin. Prunasin + H2O <=> Mandelonitrile + D-Glucose (R02558, EC 3.2.1.21). Catalysed by beta-glucosidase: bglX (OU419_20325).
Prunasin <=> Amygdalin. Prunasin + D-Glucose <=> Amygdalin + H2O (R02985, EC 3.2.1.21). Catalysed by beta-glucosidase: bglX.
Quercetin <=> Isoquercitrin. Isoquercitrin + H2O <=> Quercetin + beta-D-Glucose (R13065, EC 3.2.1.21). Catalysed by beta-glucosidase: bglX.
4-Coumaryl alcohol <=> p-Hydroxyphenyl lignin (R04007, EC 1.11.1.21). Catalysed by catalase-peroxidase: katG.
Coniferyl alcohol <=> Guaiacyl lignin (R02596, EC 1.11.1.21). Catalysed by catalase-peroxidase: katG.
Sinapyl alcohol <=> Syringyl lignin (R03919, EC 1.11.1.21). Catalysed by catalase-peroxidase: katG.
Itaconate <=> Itaconyl-CoA. ATP + Itaconate + CoA <=> ADP + Orthophosphate + Itaconyl-CoA (R02404, EC 6.2.1.5). Catalysed by succinyl-CoA synthetase alpha subunit: sucD; succinyl-CoA synthetase beta subunit: sucC.
Itaconate <=> Itaconyl-CoA. Succinyl-CoA + Itaconate <=> Succinate + Itaconyl-CoA (R02407, EC 2.8.3.-). Catalysed by itaconate CoA-transferase: OU419_14935.
GTP <=> GMP. GTP + H2O <=> GMP + Diphosphate (R00426, EC 3.6.1.9). Catalysed by nucleoside triphosphate diphosphatase: mazG.
GTP <=> Guanosine 3'-diphosphate 5'-triphosphate. ATP + GTP <=> AMP + Guanosine 3'-diphosphate 5'-triphosphate (R00429, EC 2.7.6.5). Catalysed by GTP pyrophosphokinase: relA (OU419_20975); GTP diphosphokinase / guanosine-3',5'-bis(diphosphate) 3'-diphosphatase: spoT (OU419_27805).
Guanosine 3'-diphosphate 5'-triphosphate <=> Guanosine 3',5'-bis(diphosphate). Guanosine 3'-diphosphate 5'-triphosphate + H2O <=> Guanosine 3',5'-bis(diphosphate) + Orthophosphate (R03409, EC 3.6.1.11, 3.6.1.40). Catalysed by exopolyphosphatase / guanosine-5'-triphosphate,3'-diphosphate pyrophosphatase: ppx (OU419_01720).
Guanosine 3',5'-bis(diphosphate) <=> GDP. Guanosine 3',5'-bis(diphosphate) + H2O <=> GDP + Diphosphate (R00336, EC 3.1.7.2). Catalysed by GTP diphosphokinase / guanosine-3',5'-bis(diphosphate) 3'-diphosphatase: spoT.
GDP <=> GTP. GTP + Pyruvate <=> GDP + Phosphoenolpyruvate (R00430, EC 2.7.1.40). Catalysed by pyruvate kinase: pyk.
GTP <=> 3',5'-Cyclic GMP. GTP <=> 3',5'-Cyclic GMP + Diphosphate (R00434, EC 4.6.1.1). Catalysed by adenylate cyclase: OU419_10500; adenylate cyclase, class 1: OU419_27495.
Guanine <=> GMP. GMP + Diphosphate <=> Guanine + 5-Phospho-alpha-D-ribose 1-diphosphate (R01229, EC 2.4.2.22, 2.4.2.8). Catalysed by hypoxanthine phosphoribosyltransferase: OU419_23165; xanthine phosphoribosyltransferase: OU419_27640.
Xanthine <=> Xanthosine 5'-phosphate. Xanthosine 5'-phosphate + Diphosphate <=> Xanthine + 5-Phospho-alpha-D-ribose 1-diphosphate (R02142, EC 2.4.2.22, 2.4.2.8). Catalysed by hypoxanthine phosphoribosyltransferase: OU419_23165; xanthine phosphoribosyltransferase: OU419_27640.
Xanthosine 5'-phosphate <=> Xanthosine. Xanthosine 5'-phosphate + H2O <=> Xanthosine + Orthophosphate (R02719, EC 3.1.3.5). Catalysed by 5'-nucleotidase: OU419_11765; 5'/3'-nucleotidase: surE.
Xanthosine <=> Xanthine. Xanthosine + Orthophosphate <=> Xanthine + alpha-D-Ribose 1-phosphate (R02297, EC 2.4.2.1). Catalysed by purine/pyrimidine-nucleoside phosphorylase: OU419_17445.
dGTP <=> dGMP. dGTP + H2O <=> dGMP + Diphosphate (R01855, EC 3.6.1.-). Catalysed by XTP/dITP diphosphohydrolase: rdgB (OU419_02165).
dGTP <=> Deoxyguanosine. dGTP + H2O <=> Deoxyguanosine + Triphosphate (R01856, EC 3.1.5.1). Catalysed by dGTPase: OU419_19775.
Deoxyguanosine <=> dGMP. dGMP + H2O <=> Deoxyguanosine + Orthophosphate (R01968, EC 3.1.3.5). Catalysed by 5'-nucleotidase: OU419_11765; 5'/3'-nucleotidase: surE.
Dihydrofolate <=> Folate. Dihydrofolate + NAD+ <=> Folate + NADH + H+ (R02235, EC 1.5.1.3). Catalysed by dihydrofolate reductase: OU419_26925; dihydrofolate reductase (trimethoprim resistance protein): dfrA1.
Folate <=> Tetrahydrofolate. Tetrahydrofolate + 2 NAD+ <=> Folate + 2 NADH + 2 H+ (R00937, EC 1.5.1.3). Catalysed by dihydrofolate reductase: OU419_26925; dihydrofolate reductase (trimethoprim resistance protein): dfrA1.
Tetrahydrofolate <=> 10-Formyltetrahydrofolate. 10-Formyltetrahydrofolate + H2O <=> Formate + Tetrahydrofolate (R00944, EC 3.5.1.10). Catalysed by formyltetrahydrofolate deformylase: purU (OU419_23190), OU419_28170.
Folinic acid <=> 5,10-Methenyltetrahydrofolate. ATP + Folinic acid + H+ <=> ADP + Orthophosphate + 5,10-Methenyltetrahydrofolate (R02301, EC 6.3.3.2). Catalysed by 5-formyltetrahydrofolate cyclo-ligase: OU419_01825.
Tetrahydrofolate <=> 10-Formyltetrahydrofolate. L-Methionyl-tRNA + 10-Formyltetrahydrofolate <=> Tetrahydrofolate + N-Formylmethionyl-tRNA (R03940, EC 2.1.2.9). Catalysed by methionyl-tRNA formyltransferase: fmt (OU419_00095).
Tetrahydrofolate <=> 5,10-Methenyltetrahydrofolate. 5'-Phosphoribosylglycinamide + 5,10-Methenyltetrahydrofolate + H2O <=> 5'-Phosphoribosyl-N-formylglycinamide + Tetrahydrofolate (R04326, EC 2.1.2.2). Catalysed by phosphoribosylglycinamide formyltransferase 1: purN.
Folate <=> Tetrahydrofolate. Tetrahydrofolate + 2 NADP+ <=> Folate + 2 NADPH + 2 H+ (R00940, EC 1.5.1.3). Catalysed by dihydrofolate reductase: OU419_26925; dihydrofolate reductase (trimethoprim resistance protein): dfrA1.
Dihydrofolate <=> Folate. Dihydrofolate + NADP+ <=> Folate + NADPH + H+ (R02236, EC 1.5.1.3). Catalysed by dihydrofolate reductase: OU419_26925; dihydrofolate reductase (trimethoprim resistance protein): dfrA1.
L-Methionine <=> Methanethiol. O-Acetyl-L-homoserine + Methanethiol <=> L-Methionine + Acetate (R00651, EC 2.5.1.49). Catalysed by O-acetylhomoserine (thiol)-lyase: OU419_26010.
Thiosulfate <=> Sulfite. Thiosulfate + Cyanide ion <=> Sulfite + Thiocyanate (R01931, EC 2.8.1.1). Catalysed by thiosulfate/3-mercaptopyruvate sulfurtransferase: OU419_20915, rhdA; thiosulfate sulfurtransferase: glpE (OU419_02875).
P1,P4-Bis(5'-adenosyl)tetraphosphate <=> ADP. P1,P4-Bis(5'-adenosyl)tetraphosphate + H2O <=> 2 ADP (R00125, EC 3.6.1.41). Catalysed by bis(5'-nucleosyl)-tetraphosphatase (symmetrical): OU419_02880.
AMP <=> Adenine. AMP + H2O <=> Adenine + D-Ribose 5-phosphate (R00182, EC 3.2.2.4). Catalysed by AMP nucleosidase: amn (OU419_03960); pyrimidine/purine-5'-nucleotide nucleosidase: ppnN (OU419_07575).
Adenosine <=> Adenine. Adenosine + Orthophosphate <=> Adenine + alpha-D-Ribose 1-phosphate (R01561, EC 2.4.2.1). Catalysed by purine-nucleoside/S-methyl-5'-thioadenosine phosphorylase / adenosine deaminase: pgeF; purine/pyrimidine-nucleoside phosphorylase: OU419_17445.
AMP <=> Adenine. AMP + Diphosphate <=> Adenine + 5-Phospho-alpha-D-ribose 1-diphosphate (R00190, EC 2.4.2.7). Catalysed by adenine phosphoribosyltransferase: OU419_18430.
ATP <=> AMP. ATP + H2O <=> AMP + Diphosphate (R00087, EC 3.6.1.9). Catalysed by nucleoside triphosphate diphosphatase: mazG.
ATP <=> 3',5'-Cyclic AMP. ATP <=> 3',5'-Cyclic AMP + Diphosphate (R00089, EC 4.6.1.1). Catalysed by adenylate cyclase: OU419_10500; adenylate cyclase, class 1: OU419_27495.
3',5'-Cyclic AMP <=> AMP. 3',5'-Cyclic AMP + H2O <=> AMP (R00191, EC 3.1.4.53). Catalysed by 3',5'-cyclic-AMP phosphodiesterase: cpdA (OU419_25760).
dATP <=> dADP. dATP + Pyruvate <=> dADP + Phosphoenolpyruvate (R01138, EC 2.7.1.40). Catalysed by pyruvate kinase: pyk.
dADP <=> dAMP. ATP + dAMP <=> ADP + dADP (R01547, EC 2.7.4.3). Catalysed by adenylate kinase: adk.
dAMP <=> Deoxyadenosine. dAMP + H2O <=> Deoxyadenosine + Orthophosphate (R02088, EC 3.1.3.5). Catalysed by 5'-nucleotidase: OU419_11765; 5'/3'-nucleotidase: surE.
Dimethyl sulfone <=> Methanesulfonic acid. Dimethyl sulfone + 2 Reduced FMN + 2 Oxygen <=> Methanesulfonic acid + Formaldehyde + 2 FMN + 2 H2O (R10203, EC 1.14.14.35). Catalysed by dimethylsulfone monooxygenase: sfnG (OU419_12380).
Methanesulfonic acid <=> Sulfite. Methanesulfonic acid + Reduced FMN + Oxygen <=> FMN + Sulfite + H2O + Formaldehyde (R10206, EC 1.14.14.34, 1.14.14.5). Catalysed by FMN reductase: msuE (OU419_12570), ssuE (OU419_20650); alkanesulfonate monooxygenase: ssuD (OU419_12575), ssuD (OU419_13925), ssuD (OU419_20640).
L-Methionine <=> L-Methionine S-oxide. L-Methionine + Thioredoxin disulfide + H2O <=> L-Methionine S-oxide + Thioredoxin (R02025, EC 1.8.4.14). Catalysed by L-methionine (R)-S-oxide reductase: OU419_18935.
Cob(I)yrinate a,c diamide <=> Adenosyl cobyrinate a,c diamide. Cob(I)yrinate a,c diamide + ATP <=> Adenosyl cobyrinate a,c diamide + Triphosphate (R05220, EC 2.5.1.17). Catalysed by cob(I)alamin adenosyltransferase: OU419_05820; cob(I)alamin adenosyltransferase: cobO.
1-(5'-Phosphoribosyl)-5-amino-4-imidazolecarboxamide <=> 5-Amino-4-imidazolecarboxyamide. 1-(5'-Phosphoribosyl)-5-amino-4-imidazolecarboxamide + Diphosphate <=> 5-Amino-4-imidazolecarboxyamide + 5-Phospho-alpha-D-ribose 1-diphosphate (R04378, EC 2.4.2.7). Catalysed by adenine phosphoribosyltransferase: OU419_18430.
Hypoxanthine <=> Adenine. Adenine + H2O <=> Hypoxanthine + Ammonia (R01244, EC 3.5.4.2). Catalysed by adenine deaminase: OU419_01080.
IMP <=> Hypoxanthine. IMP + Diphosphate <=> Hypoxanthine + 5-Phospho-alpha-D-ribose 1-diphosphate (R01132, EC 2.4.2.8). Catalysed by hypoxanthine phosphoribosyltransferase: OU419_23165.
Dimethylallyl diphosphate <=> tRNA containing 6-isopentenyladenosine. Dimethylallyl diphosphate + tRNA adenine <=> Diphosphate + tRNA containing 6-isopentenyladenosine (R01122, EC 2.5.1.75). Catalysed by tRNA dimethylallyltransferase: miaA (OU419_25625).
3-Methyl-2-oxobutanoic acid <=> L-Valine. L-Valine + Pyruvate <=> 3-Methyl-2-oxobutanoic acid + L-Alanine (R01215, EC 2.6.1.66). Catalysed by alanine-synthesizing transaminase: OU419_18965.
3-Methyl-2-oxobutanoic acid <=> L-Valine. L-Valine + H2O + NAD+ <=> 3-Methyl-2-oxobutanoic acid + Ammonia + NADH + H+ (R01434, EC 1.4.1.9). Catalysed by leucine dehydrogenase: OU419_22760.
3-Methyl-2-oxobutanoic acid <=> [Dihydrolipoyllysine-residue (2-methylpropanoyl)transferase] S-(2-methylpropanoyl)dihydrolipoyllysine. 3-Methyl-2-oxobutanoic acid + Enzyme N6-(lipoyl)lysine <=> [Dihydrolipoyllysine-residue (2-methylpropanoyl)transferase] S-(2-methylpropanoyl)dihydrolipoyllysine + CO2 (R01701, EC 1.2.4.4). Catalysed by 2-oxoisovalerate dehydrogenase E1 component subunit alpha: OU419_13080; 2-oxoisovalerate dehydrogenase E1 component subunit beta: OU419_13075.
2-Oxobutanoate <=> 2-(alpha-Hydroxypropyl)thiamine diphosphate. 2-Oxobutanoate + Thiamin diphosphate <=> 2-(alpha-Hydroxypropyl)thiamine diphosphate + CO2 (R10996, EC 1.2.4.4). Catalysed by 2-oxoisovalerate dehydrogenase E1 component subunit alpha: OU419_13080; 2-oxoisovalerate dehydrogenase E1 component subunit beta: OU419_13075.
2-(alpha-Hydroxypropyl)thiamine diphosphate <=> Enzyme N6-(S-propyldihydrolipoyl)lysine. 2-(alpha-Hydroxypropyl)thiamine diphosphate + Enzyme N6-(lipoyl)lysine <=> Enzyme N6-(S-propyldihydrolipoyl)lysine + Thiamin diphosphate (R10997, EC 1.2.4.4). Catalysed by 2-oxoisovalerate dehydrogenase E1 component subunit alpha: OU419_13080; 2-oxoisovalerate dehydrogenase E1 component subunit beta: OU419_13075.
(S)-3-Methyl-2-oxopentanoic acid <=> L-Isoleucine. L-Isoleucine + NAD+ + H2O <=> (S)-3-Methyl-2-oxopentanoic acid + Ammonia + NADH + H+ (R02196, EC 1.4.1.9). Catalysed by leucine dehydrogenase: OU419_22760.
(S)-3-Methyl-2-oxopentanoic acid <=> [Dihydrolipoyllysine-residue (2-methylpropanoyl)transferase] S-(2-methylbutanoyl)dihydrolipoyllysine. (S)-3-Methyl-2-oxopentanoic acid + Enzyme N6-(lipoyl)lysine <=> [Dihydrolipoyllysine-residue (2-methylpropanoyl)transferase] S-(2-methylbutanoyl)dihydrolipoyllysine + CO2 (R04225, EC 1.2.4.4). Catalysed by 2-oxoisovalerate dehydrogenase E1 component subunit alpha: OU419_13080; 2-oxoisovalerate dehydrogenase E1 component subunit beta: OU419_13075.
(S)-2-Methylbutanoyl-CoA <=> [Dihydrolipoyllysine-residue (2-methylpropanoyl)transferase] S-(2-methylbutanoyl)dihydrolipoyllysine. (S)-2-Methylbutanoyl-CoA + Enzyme N6-(dihydrolipoyl)lysine <=> CoA + [Dihydrolipoyllysine-residue (2-methylpropanoyl)transferase] S-(2-methylbutanoyl)dihydrolipoyllysine (R03174, EC 2.3.1.168). Catalysed by 2-oxoisovalerate dehydrogenase E2 component (dihydrolipoyl transacylase): OU419_13070.
D-Fructose 1-phosphate <=> Glycerone phosphate. D-Fructose 1-phosphate <=> Glycerone phosphate + D-Glyceraldehyde (R02568, EC 4.1.2.13). Catalysed by fructose-bisphosphate aldolase, class II: fba.
D-Fructose 1-phosphate <=> D-Fructose 1,6-bisphosphate. ATP + D-Fructose 1-phosphate <=> ADP + D-Fructose 1,6-bisphosphate (R13203, EC 2.7.1.56). Catalysed by 1-phosphofructokinase: pfkB (OU419_05140).
D-Fructose <=> D-Fructose 1-phosphate. Protein N(pi)-phospho-L-histidine + D-Fructose <=> Protein histidine + D-Fructose 1-phosphate (R03232, EC 2.7.1.202). Catalysed by fructose PTS system EIIBC or EIIC component: OU419_05145.
beta-D-Glucose <=> beta-D-Glucose 6-phosphate. ATP + beta-D-Glucose <=> ADP + beta-D-Glucose 6-phosphate (R01600, EC 2.7.1.2). Catalysed by glucokinase: OU419_20300.
CTP <=> CMP. CTP + H2O <=> CMP + Diphosphate (R00515, EC 3.6.1.9, 3.6.1.-). Catalysed by nucleoside triphosphate diphosphatase: mazG; nucleoside triphosphate pyrophosphatase: OU419_05450.
CMP <=> Cytosine. CMP + H2O <=> Cytosine + D-Ribose 5-phosphate (R00510, EC 3.2.2.10). Catalysed by pyrimidine/purine-5'-nucleotide nucleosidase: ppnN.
CMP <=> Cytidine. CMP + H2O <=> Cytidine + Orthophosphate (R00511, EC 3.1.3.5). Catalysed by 5'-nucleotidase: OU419_11765; 5'/3'-nucleotidase: surE.
Uracil <=> Cytosine. Cytosine + H2O <=> Uracil + Ammonia (R00974, EC 3.5.4.1). Catalysed by cytosine/creatinine deaminase: codA (OU419_13255).
Cytidine <=> Cytosine. Cytidine + Orthophosphate <=> Cytosine + alpha-D-Ribose 1-phosphate (R02296, EC 2.4.2.2). Catalysed by purine/pyrimidine-nucleoside phosphorylase: OU419_17445.
CDP <=> CMP. ATP + CMP <=> ADP + CDP (R00512, EC 2.7.4.25). Catalysed by CMP/dCMP kinase: cmk (OU419_09360).
dCTP <=> dUTP. dCTP + H2O <=> dUTP + Ammonia (R02325, EC 3.5.4.13). Catalysed by dCTP deaminase: dcd (OU419_07650).
dUDP <=> dUMP. ATP + dUMP <=> ADP + dUDP (R02098, EC 2.7.4.9). Catalysed by dTMP kinase: OU419_22905.
L-Serine <=> D-Serine (R00589, EC 5.1.1.10). Catalysed by amino-acid racemase: OU419_07805.
L-Serine <=> Dehydroalanine. L-Serine <=> Dehydroalanine + H2O (R00590, EC 4.3.1.17). Catalysed by L-serine dehydratase: OU419_07390, OU419_28555.
L-Serine <=> L-Cysteine. L-Serine + Hydrogen sulfide <=> L-Cysteine + H2O (R00891, EC 4.2.1.22). Catalysed by cystathionine beta-synthase: OU419_02225.
L-Serine <=> 5,10-Methylenetetrahydromethanopterin. L-Serine + 5,6,7,8-Tetrahydromethanopterin <=> 5,10-Methylenetetrahydromethanopterin + Glycine + H2O (R09099, EC 2.1.2.1). Catalysed by glycine hydroxymethyltransferase: OU419_04710, OU419_06885, OU419_28145.
D-Glycerate <=> 2-Hydroxy-3-oxopropanoate. D-Glycerate + NAD+ <=> 2-Hydroxy-3-oxopropanoate + NADH + H+ (R01745, EC 1.1.1.60). Catalysed by 2-hydroxy-3-oxopropionate reductase: OU419_10545.
D-Glycerate <=> 2-Hydroxy-3-oxopropanoate. D-Glycerate + NADP+ <=> 2-Hydroxy-3-oxopropanoate + NADPH + H+ (R01747, EC 1.1.1.60). Catalysed by 2-hydroxy-3-oxopropionate reductase: OU419_10545.
N-Acetyl-D-glucosamine <=> N-Acetyl-alpha-D-glucosamine 1-phosphate. N-Acetyl-D-glucosamine + ATP <=> N-Acetyl-alpha-D-glucosamine 1-phosphate + ADP (R08968, EC 2.7.1.162, 2.7.1.-). Catalysed by N-acetylmuramate 1-kinase: OU419_02910, OU419_15440.
Chitobiose <=> N-Acetyl-D-glucosamine. Chitobiose + H2O <=> 2 N-Acetyl-D-glucosamine (R00022, EC 3.2.1.52). Catalysed by beta-N-acetylhexosaminidase: nagZ (OU419_19575).
Uroporphyrinogen I <=> Coproporphyrinogen I. Uroporphyrinogen I <=> Coproporphyrinogen I + 4 CO2 (R04972, EC 4.1.1.37). Catalysed by uroporphyrinogen decarboxylase: hemE.
Protoporphyrin <=> Magnesium protoporphyrin. ATP + Protoporphyrin + Magnesium cation + H2O <=> ADP + Orthophosphate + Magnesium protoporphyrin + 2 H+ (R03877, EC 6.6.1.1). Catalysed by magnesium chelatase subunit I: OU419_03555.
Heme <=> Heme O. Heme + H2O + trans,trans-Farnesyl diphosphate <=> Heme O + Diphosphate (R07411, EC 2.5.1.141). Catalysed by heme o synthase: cyoE (OU419_00420), cyoE (OU419_05005).
Heme O <=> Heme A. Heme O + H2O + 2 Acceptor <=> Heme A + 2 Reduced acceptor (R07412, EC 1.17.99.9). Catalysed by heme a synthase: OU419_00425.
Hydroxyproline <=> L-1-Pyrroline-3-hydroxy-5-carboxylate. Hydroxyproline + NAD+ <=> L-1-Pyrroline-3-hydroxy-5-carboxylate + NADH + H+ (R03291, EC 1.5.1.2). Catalysed by pyrroline-5-carboxylate reductase: proC.
Hydroxyproline <=> L-1-Pyrroline-3-hydroxy-5-carboxylate. Hydroxyproline + NADP+ <=> L-1-Pyrroline-3-hydroxy-5-carboxylate + NADPH + H+ (R03293, EC 1.5.1.2). Catalysed by pyrroline-5-carboxylate reductase: proC.
alpha-D-Ribose 1-phosphate <=> D-Ribose 5-phosphate (R01057, EC 5.4.2.2). Catalysed by phosphomannomutase / phosphoglucomutase: OU419_27750.
UMP <=> UTP. UTP + H2O <=> UMP + Diphosphate (R00662, EC 3.6.1.9, 3.6.1.-). Catalysed by nucleoside triphosphate diphosphatase: mazG; nucleoside triphosphate pyrophosphatase: OU419_05450; UTP pyrophosphatase: OU419_26140.
UMP <=> Uridine. UMP + H2O <=> Uridine + Orthophosphate (R00963, EC 3.1.3.5). Catalysed by 5'-nucleotidase: OU419_11765; 5'/3'-nucleotidase: surE.
UMP <=> Uracil. UMP + Diphosphate <=> Uracil + 5-Phospho-alpha-D-ribose 1-diphosphate (R00966, EC 2.4.2.9). Catalysed by uracil phosphoribosyltransferase: upp (OU419_23170); pyrimidine operon attenuation protein / uracil phosphoribosyltransferase: pyrR (OU419_02245).
UMP <=> Uracil. UMP + H2O <=> Uracil + D-Ribose 5-phosphate (R12955, EC 3.2.2.10). Catalysed by pyrimidine/purine-5'-nucleotide nucleosidase: ppnN.
Riboflavin <=> FMN. FMN + H2O <=> Riboflavin + Orthophosphate (R00548, EC 3.1.3.102). Catalysed by FMN hydrolase / 5-amino-6-(5-phospho-D-ribitylamino)uracil phosphatase: OU419_27545.
Thiamin diphosphate <=> Thiamin monophosphate. Thiamin diphosphate + H2O <=> Thiamin monophosphate + Orthophosphate (R00615, EC 3.6.1.-). Catalysed by ribosome biogenesis GTPase / thiamine phosphate phosphatase: rsgA.
Thiamin diphosphate <=> Thiamin triphosphate. Thiamin diphosphate + ADP <=> Thiamin triphosphate + AMP (R11319, EC 2.7.4.3). Catalysed by adenylate kinase: adk.
Inositol 1-phosphate <=> myo-Inositol. Inositol 1-phosphate + H2O <=> myo-Inositol + Orthophosphate (R01185, EC 3.1.3.25). Catalysed by myo-inositol-1(or 4)-monophosphatase: suhB.
Menaquinone <=> Menaquinol. Menaquinone + H+ + NADH <=> Menaquinol + NAD+ (R02964, EC 1.6.5.2). Catalysed by NAD(P)H dehydrogenase (quinone): OU419_20585, OU419_28440; NAD(P)H dehydrogenase (quinone): wrbA (OU419_08360).
4-Hydroxybenzaldehyde <=> 4-Cresol. 4-Cresol + 4 Oxidized azurin + H2O <=> 4-Hydroxybenzaldehyde + 4 Reduced azurin + 4 H+ (R02675, EC 1.17.9.1). Catalysed by 4-cresol dehydrogenase (hydroxylating) flavoprotein subunit: OU419_17560.
4-Hydroxybenzoate <=> 3,4-Dihydroxybenzoate. 4-Hydroxybenzoate + Oxygen + NADPH + H+ <=> 3,4-Dihydroxybenzoate + NADP+ + H2O (R01298, EC 1.14.13.2). Catalysed by p-hydroxybenzoate 3-monooxygenase: pobA (OU419_12335).
2-Polyprenyl-6-methoxyphenol <=> 2-Polyprenyl-6-methoxy-1,4-benzoquinone. 2-Polyprenyl-6-methoxyphenol + Oxygen <=> 2-Polyprenyl-6-methoxy-1,4-benzoquinone + H2O (R08773, EC 1.14.13.-). Catalysed by 2-octaprenyl-6-methoxyphenol hydroxylase: ubiH.
2-Polyprenyl-6-methoxy-1,4-benzoquinone <=> 2-Polyprenyl-3-methyl-6-methoxy-1,4-benzoquinone. 2-Polyprenyl-6-methoxy-1,4-benzoquinone + S-Adenosyl-L-methionine <=> 2-Polyprenyl-3-methyl-6-methoxy-1,4-benzoquinone + S-Adenosyl-L-homocysteine (R08774). Catalysed by demethylmenaquinone methyltransferase / 2-methoxy-6-polyprenyl-1,4-benzoquinol methylase: ubiE.
2-Polyprenyl-3-methyl-6-methoxy-1,4-benzoquinone <=> 2-Polyprenyl-3-methyl-5-hydroxy-6-methoxy-1,4-benzoquinone. 2-Polyprenyl-3-methyl-6-methoxy-1,4-benzoquinone + Reduced acceptor + Oxygen <=> 2-Polyprenyl-3-methyl-5-hydroxy-6-methoxy-1,4-benzoquinone + Acceptor + H2O (R08775, EC 1.14.13.-). Catalysed by 3-demethoxyubiquinol 3-hydroxylase: coq7.
Links Ubiquinol and Ubiquinone. 2 Ubiquinol + Oxygen + 4 H+ <=> 2 Ubiquinone + 2 H2O + 4 H+ (R11325, EC 7.1.1.7). Catalysed by cytochrome bd ubiquinol oxidase subunit I: OU419_18445, OU419_24585; cytochrome bd ubiquinol oxidase subunit II: cydB (OU419_18450), cydB (OU419_24580).
Links Ubiquinol and Ubiquinone. 2 Ubiquinol + Oxygen + 8 H+ <=> 2 Ubiquinone + 2 H2O + 8 H+ (R11335, EC 7.1.1.3). Catalysed by cytochrome o ubiquinol oxidase subunit II: cyoA (OU419_04985); cytochrome o ubiquinol oxidase subunit I: cyoB (OU419_04990).
meso-2,6-Diaminoheptanedioate <=> UDP-N-acetylmuramoyl-L-alanyl-gamma-D-glutamyl-meso-2,6-diaminopimelate. ATP + UDP-N-acetylmuramoyl-L-alanyl-D-glutamate + meso-2,6-Diaminoheptanedioate <=> ADP + Orthophosphate + UDP-N-acetylmuramoyl-L-alanyl-gamma-D-glutamyl-meso-2,6-diaminopimelate (R02788, EC 6.3.2.13). Catalysed by UDP-N-acetylmuramoyl-L-alanyl-D-glutamate--2,6-diaminopimelate ligase: OU419_05735.
UDP-N-acetylmuramoyl-L-alanyl-gamma-D-glutamyl-meso-2,6-diaminopimelate <=> UDP-N-acetylmuramoyl-L-alanyl-D-glutamyl-6-carboxy-L-lysyl-D-alanyl-D-alanine. ATP + UDP-N-acetylmuramoyl-L-alanyl-gamma-D-glutamyl-meso-2,6-diaminopimelate + D-Alanyl-D-alanine <=> ADP + Orthophosphate + UDP-N-acetylmuramoyl-L-alanyl-D-glutamyl-6-carboxy-L-lysyl-D-alanyl-D-alanine (R04617, EC 6.3.2.10). Catalysed by UDP-N-acetylmuramoyl-tripeptide--D-alanyl-D-alanine ligase: OU419_05740.
UDP-N-acetylmuramoyl-L-alanyl-D-glutamyl-6-carboxy-L-lysyl-D-alanyl-D-alanine <=> Undecaprenyl-diphospho-N-acetylmuramoyl-L-alanyl-D-glutamyl-meso-2,6-diaminopimeloyl-D-alanyl-D-alanine. UDP-N-acetylmuramoyl-L-alanyl-D-glutamyl-6-carboxy-L-lysyl-D-alanyl-D-alanine + di-trans,poly-cis-Undecaprenyl phosphate <=> UMP + Undecaprenyl-diphospho-N-acetylmuramoyl-L-alanyl-D-glutamyl-meso-2,6-diaminopimeloyl-D-alanyl-D-alanine (R05630, EC 2.7.8.13). Catalysed by phospho-N-acetylmuramoyl-pentapeptide-transferase: mraY (OU419_05745).
Undecaprenyl-diphospho-N-acetylmuramoyl-L-alanyl-D-glutamyl-meso-2,6-diaminopimeloyl-D-alanyl-D-alanine <=> Undecaprenyl-diphospho-N-acetylmuramoyl-(N-acetylglucosamine)-L-alanyl-D-glutamyl-meso-2,6-diaminopimeloyl-D-alanyl-D-alanine. Undecaprenyl-diphospho-N-acetylmuramoyl-L-alanyl-D-glutamyl-meso-2,6-diaminopimeloyl-D-alanyl-D-alanine + UDP-N-acetyl-alpha-D-glucosamine <=> Undecaprenyl-diphospho-N-acetylmuramoyl-(N-acetylglucosamine)-L-alanyl-D-glutamyl-meso-2,6-diaminopimeloyl-D-alanyl-D-alanine + UDP (R05032, EC 2.4.1.227). Catalysed by UDP-N-acetylglucosamine--N-acetylmuramyl-(pentapeptide) pyrophosphoryl-undecaprenol N-acetylglucosamine transferase: murG (OU419_05760).
UDP-glucose <=> D-Glucose 1-phosphate. UDP-glucose + H2O <=> UMP + D-Glucose 1-phosphate (R00287, EC 3.6.1.9). Catalysed by nucleoside triphosphate diphosphatase: mazG.
UDP-glucose <=> alpha,alpha'-Trehalose 6-phosphate. UDP-glucose + alpha-D-Glucose 6-phosphate <=> UDP + alpha,alpha'-Trehalose 6-phosphate (R02737, EC 2.4.1.15). Catalysed by trehalose 6-phosphate synthase: otsA (OU419_17720).
alpha,alpha'-Trehalose 6-phosphate <=> alpha,alpha-Trehalose. alpha,alpha'-Trehalose 6-phosphate + H2O <=> alpha,alpha-Trehalose + Orthophosphate (R02778, EC 3.1.3.12). Catalysed by trehalose 6-phosphate phosphatase: otsB (OU419_17730).
Cellobiose <=> D-Glucose. Cellobiose + H2O <=> 2 D-Glucose (R00306, EC 3.2.1.21). Catalysed by beta-glucosidase: bglX.
Cellodextrin <=> Cellobiose. Cellodextrin + (n-2) H2O <=> (n-2) D-Glucose + Cellobiose (R02887, EC 3.2.1.21). Catalysed by beta-glucosidase: bglX.
beta-D-Glucoside <=> D-Glucose. beta-D-Glucoside + H2O <=> D-Glucose + ROH (R03527, EC 3.2.1.21). Catalysed by beta-glucosidase: bglX.
D-Glucuronolactone <=> D-Glucarate. D-Glucuronolactone + NAD+ + 2 H2O <=> D-Glucarate + NADH + H+ (R02957, EC 1.2.1.3). Catalysed by aldehyde dehydrogenase (NAD+): OU419_25105, OU419_28445.
O-Succinyl-L-homoserine <=> 2-Oxobutanoate. O-Succinyl-L-homoserine + H2O <=> 2-Oxobutanoate + Succinate + Ammonia (R00999, EC 2.5.1.48). Catalysed by cystathionine gamma-synthase: OU419_24595.
O-Succinyl-L-homoserine <=> L-Homocysteine. O-Succinyl-L-homoserine + Hydrogen sulfide <=> L-Homocysteine + Succinate (R01288, EC 2.5.1.48). Catalysed by cystathionine gamma-synthase: OU419_24595.
Toluate <=> cis-1,2-Dihydroxy-4-methylcyclohexa-3,5-diene-1-carboxylate. Toluate + Oxygen + NADPH + H+ <=> cis-1,2-Dihydroxy-4-methylcyclohexa-3,5-diene-1-carboxylate + NADP+ (R05291, EC 1.14.12.-). Catalysed by benzoate/toluate 1,2-dioxygenase subunit alpha: benA; benzoate/toluate 1,2-dioxygenase subunit beta: benB; benzoate/toluate 1,2-dioxygenase reductase component: benC, OU419_14665.
cis-1,2-Dihydroxy-4-methylcyclohexa-3,5-diene-1-carboxylate <=> 4-Methylcatechol. cis-1,2-Dihydroxy-4-methylcyclohexa-3,5-diene-1-carboxylate + NADP+ <=> 4-Methylcatechol + CO2 + NADPH + H+ (R05293, EC 1.3.1.67). Catalysed by dihydroxycyclohexadiene carboxylate dehydrogenase: OU419_12615, OU419_14760.
Indole-3-acetaldehyde <=> Indole-3-acetate. Indole-3-acetaldehyde + NAD+ + H2O <=> Indole-3-acetate + NADH + H+ (R02678, EC 1.2.1.3). Catalysed by aldehyde dehydrogenase (NAD+): OU419_25105, OU419_28445.
(Indol-3-yl)acetamide <=> Indole-3-acetate. (Indol-3-yl)acetamide + H2O <=> Indole-3-acetate + Ammonia (R03096, EC 3.5.1.4, 3.5.1.-). Catalysed by amidase: OU419_00870, OU419_01770, OU419_10985, OU419_12790, OU419_13280, OU419_14675; indoleacetamide hydrolase: iaaH (OU419_14650).
4-Hydroxybenzoyl-CoA <=> 4-Hydroxybenzoate. 4-Hydroxybenzoyl-CoA + H2O <=> 4-Hydroxybenzoate + CoA (R01301, EC 3.1.2.23). Catalysed by 4-hydroxybenzoyl-CoA thioesterase: ybgC (OU419_08470).
Phenylacetyl-CoA <=> Phenylacetic acid. Phenylacetyl-CoA + H2O <=> Phenylacetic acid + CoA (R09840, EC 3.1.2.-). Catalysed by acyl-CoA thioesterase: paaI (OU419_13175).
3-Oxoadipyl-CoA <=> 3-Oxoadipate. Succinyl-CoA + 3-Oxoadipate <=> Succinate + 3-Oxoadipyl-CoA (R02990, EC 2.8.3.6). Catalysed by 3-oxoadipate CoA-transferase, alpha subunit: OU419_05955; 3-oxoadipate CoA-transferase, beta subunit: OU419_05950.
3,4-Dihydroxyphenylacetaldehyde <=> 3,4-Dihydroxyphenylacetate. 3,4-Dihydroxyphenylacetaldehyde + NAD+ + H2O <=> 3,4-Dihydroxyphenylacetate + NADH + H+ (R03300, EC 1.2.1.39). Catalysed by phenylacetaldehyde dehydrogenase: OU419_12815, OU419_13215.
3-Hydroxyanthranilate <=> Cinnavalininate. 2 3-Hydroxyanthranilate + 4 Oxygen <=> Cinnavalininate + 2 Superoxide + 2 Hydrogen peroxide + 2 H+ (R02670, EC 1.11.1.21, 1.11.1.6). Catalysed by catalase: katA (OU419_03465), OU419_13490, katE (OU419_14310); catalase-peroxidase: katG.
Nicotinate D-ribonucleotide <=> Deamino-NAD+. Deamino-NAD+ + H2O <=> AMP + Nicotinate D-ribonucleotide (R03004, EC 3.6.1.22, 3.6.1.9). Catalysed by NAD+ diphosphatase: nudC (OU419_12140); nucleoside triphosphate diphosphatase: mazG.
Nicotinate D-ribonucleotide <=> Nicotinate D-ribonucleoside. Nicotinate D-ribonucleotide + H2O <=> Nicotinate D-ribonucleoside + Orthophosphate (R03346, EC 3.1.3.5). Catalysed by 5'-nucleotidase: OU419_11765; 5'/3'-nucleotidase: surE.
NAD+ <=> NADP+. ATP + NAD+ <=> ADP + NADP+ (R00104, EC 2.7.1.23). Catalysed by NAD+ kinase: OU419_19975.
NAD+ <=> NADP+. NADPH + NAD+ <=> NADP+ + NADH (R00112, EC 1.6.1.1). Catalysed by NAD(P) transhydrogenase: sthA (OU419_19540).
NAD+ <=> Nicotinamide. NAD+ + Histone N6-acetyl-L-lysine + H2O <=> Nicotinamide + Histone-L-lysine + O-Acetyl-ADP-ribose + H+ (R10633, EC 2.3.1.286). Catalysed by NAD-dependent protein deacetylase/lipoamidase: OU419_08120, OU419_17700.
NAD+ <=> Nicotinamide. NAD+ + Protein N6-acetyl-L-lysine + H2O <=> Nicotinamide + Protein lysine + O-Acetyl-ADP-ribose + H+ (R10634, EC 2.3.1.286). Catalysed by NAD-dependent protein deacetylase/lipoamidase: OU419_08120, OU419_17700.
NAD+ <=> NADP+. NADPH + NAD+ + H+ <=> NADP+ + NADH + H+ (R13176, EC 7.1.1.1). Catalysed by proton-translocating NAD(P)+ transhydrogenase subunit alpha: OU419_00405, OU419_00410; proton-translocating NAD(P)+ transhydrogenase subunit beta: OU419_00400.
dGDP <=> dGTP. dGTP + Pyruvate <=> dGDP + Phosphoenolpyruvate (R01858, EC 2.7.1.40). Catalysed by pyruvate kinase: pyk.
dGDP <=> dGMP. ATP + dGMP <=> ADP + dGDP (R02090, EC 2.7.4.8). Catalysed by guanylate kinase: gmk.
dCDP <=> dCMP. ATP + dCMP <=> ADP + dCDP (R01665, EC 2.7.4.25). Catalysed by CMP/dCMP kinase: cmk.
